Reactions with no subsystem in Bowdeniella nasicola
Subsystem of 208480.4 (emmamglass/ProbioticsAndWomensHealth), a genome-scale metabolic model of Bowdeniella nasicola. It holds 94 reactions and 107 genes.
The model names genes by KEGG entries, such as sst:SSUST3_0748. These are probably homologs, not this organism's own genes.

- UDP-glucose + H2O + NAD → UDPglucuronate + NADH + 4 H+ in the cytosol. Udp Glucose Nad 6 Oxidoreductase, encoded by sst:SSUST3_0748.
- (2Z,6Z,10Z,14Z,18Z,22Z,26Z,30Z,34E,38E)-3,7,11,15,19,23,27,31,35,39,43-undecamethyltetratetraconta-2,6,10,14,18,22,26,30,34,38,42-undecaen-1-yl phosphate + UDP-glucose ⇌ alpha-D-Glucopyranosyl-diphospho-ditrans,octacis-undecaprenol + UMP in the cytosol. UDP-glucose:ditrans,octacis-undecaprenyl-phosphate glucose phosphotransferase (EC 2.7.8.31), encoded by bbt:BBta_1068 or hni:W911_04430.
- NADP + 6-O-phosphonato-alpha-D-glucopyranose ⇌ NADPH + H+ + 6-phospho-D-glucono-1-5-lactone in the cytosol. Glucose 6-Phosphate Dehydrogenase (G6P-A) (EC 1.1.1.49), encoded by bcv:Bcav_2163.
- dTDPglucose ⇌ dTDP-galactose in the cytosol. dTDPglucose 4-epimerase (EC 5.1.3.2), encoded by src:M271_02920 or actz:CWT12_09425.
- Se-Methylselenocysteine + (5-L-Glutamyl)-peptide ⇌ 5-L-Glutamyl-Se-methylselenocysteine + Peptide in the cytosol. (5-L-Glutamyl)-Peptide:Se-Methylselenocysteine 5-Glutamyltransferase (EC 2.3.2.2), encoded by hpaz:K756_11830.
- Leukotriene C4 + H2O ⇌ LTD4 + 2-Aminoglutaric acid in the cytosol. gamma-glutamyltranspeptidase family protein (EC 2.3.2.2), encoded by hpaz:K756_11830.
- 2-Aminoglutaric acid + H+ + L-3-Cyanoalanine → gamma-Glutamyl-3-aminopropiononitrile + H2O + CO2 in the cytosol. Gamma Glutamyl Beta Aminopropiononitrile Amidohydrolase, encoded by hpaz:K756_11830.
- N-Acetylmuramoyl-Ala + H2O ⇌ N-Acetyl-D-muramoate + L-Alanine in the cytosol. N-Acetylmuramoyl-Ala amidohydrolase (EC 3.5.1.28), encoded by sala:ESZ53_09815 or pspi:PS2015_2604 or roc:HF520_02550 or tbw:NCTC13354_01562 or mas:Mahau_2804.
- 0.5 L-Alanine + 0.25 L-Arginine + 0.5 L-Asparagine + 0.5 L-Aspartate + 0.05 L-Cysteine + 0.25 L-Glutamine + 0.5 L-Glutamate + 0.5 Glycine + 0.05 L-Histidine + 0.5 L-Isoleucine + 0.5 L-Leucine + 0.5 L-Lysine + 0.25 L-Methionine + 0.5 L-Phenylalanine + 0.25 L-Proline + 0.5 L-Serine + 0.5 L-Threonine + 0.05 L-Tryptophan + 0.25 L-Tyrosine + 0.5 L-Valine + H2O + 20 ATP → Protein biosynthesis + 20 ADP + 20 Phosphate in the cytosol. Protein biosynthesis, no gene assigned.
- 0.4 Protein biosynthesis + 0.15 RNA transcription + 0.05 DNA replication + 0.05 Lipid + 0.2 Cell Wall polymer + 0.2 Cofactor Pool + 20 H2O + 20 ATP → Biomass + 20 ADP + 20 Phosphate in the cytosol. Biomass Reaction, no gene assigned.
- Holo-[carboxylase] + ATP + H2CO3 ⇌ Carboxybiotin-carboxyl-carrier protein + ADP + Phosphate + H+ in the cytosol. biotin carboxylase (EC 6.3.4.14), encoded by psni:NIBR502771_00100 or xce:Xcel_1012.
- Geranylgeranyl diphosphate + NADPH + 5 H+ ⇌ NADP + Phytyl diphosphate in the cytosol. Geranylgeranyl Reductase, encoded by hha:Hhal_1602.
- NAD + Dihydrolipoamide ⇌ Lipoamide + NADH + H+ in the cytosol. Dihydrolipoamide Dehydrogenase (EC 1.8.1.4), encoded by dru:Desru_3401 or dco:SAMEA4475696_1251 or gez:FE251_08985 or lil:LA_2115.
- Pyruvate + H+ + Lipoamide → CO2 + S-Acetyldihydrolipoamide in the cytosol. PYRUVATEDECARB-RXN (EC 1.2.4.1), encoded by slz:B5P37_05660 or lxl:KDY119_02143 or gez:FE251_05945 or gez:FE251_14970 or dco:SAMEA4475696_1254 or ido:I598_2170.
- H+ + 3-Methyl-2-oxobutanoate + Lipoamide → S-(2-Methylpropionyl)-dihydrolipoamide + CO2 in the cytosol. 3-Methyl-2-Oxobutanoate:Lipoamide Oxidoreductase(Decarboxylating And Acceptor-2-Methylpropanoylating) (EC 1.2.4.4), encoded by stq:Spith_2022.
- 2-Oxo-3-methylvalerate + H+ + Lipoamide ⇌ S-(2-Methylbutanoyl)-dihydrolipoamide + CO2 in the cytosol. 2-oxoisovalerate dehydrogenase, putative / 3-methyl-2-oxobutanoate dehydrogenase, putative / branched-chain alpha-keto acid dehydrogenase E1 alpha subunit, putative (EC 1.2.4.4), encoded by stq:Spith_2022.
- 4-Carboxy-4-hydroxy-2-oxoadipate ⇌ 4-Carboxy-2-oxo-3-hexenedioate + H2O in the cytosol. 4-Carboxy-4-hydroxy-2-oxoadipate hydro-lyase (EC 4.2.1.80), encoded by artp:E5206_14575.
- Cyanoglycoside + H2O ⇌ Cyanohydrin + D-Glucose in the cytosol. Cyanoglycoside glucohydrolase (EC 3.2.1.21), encoded by noa:BKM31_32915 or gez:FE251_12150 or lxy:O159_27230 or cxe:FOB82_08690 or now:GBF35_11770 or prv:G7070_11560 or cbq:AL705_00805.
- D-Glucose + Galactose → LACT + H2O in the cytosol. B-Galactosidase (EC 3.2.1.108, 3.2.1.23), encoded by alus:STSP2_02529 or hyz:AXW84_20265.
- H2O + 2 NAD + L-Histidinol ⇌ 2 NADH + 3 H+ + L-Histidine in the cytosol. Histidinol dehydrogenase (EC 1.1.1.23), encoded by gez:FE251_05425.
- 2-Dehydro-D-galactonate + NADP ⇌ 2,5-diketo-D-gluconate + NADPH + H+ in the cytosol. 2-dehydro-L-idonate:NADP+ 5-oxidoreductase (EC 1.1.1.274), encoded by tes:BW730_08480 or sya:A6768_13075 or slk:SLUN_32810.
- Pyruvate + 2-Hydroxyethyl-ThPP ⇌ (2S)-2-hydroxy-2-methyl-3-oxobutanoate + TPP in the cytosol. (S)-2-Acetolactate pyruvate-lyase (carboxylating) (EC 2.2.1.6), encoded by bcv:Bcav_1409 or gez:FE251_04425.
- 2-Oxobutyrate + 2-Hydroxyethyl-ThPP ⇌ 2-Aceto-2-hydroxybutanoate + TPP in the cytosol. (S)-2-Aceto-2-hydroxybutanoate pyruvate-lyase (carboxylating) (EC 2.2.1.6), encoded by bcv:Bcav_1409 or gez:FE251_04425.
- Pyruvate + 2-Hydroxyethyl-ThPP ⇌ TPP + ALCTT in the cytosol. 2-Acetolactate pyruvate-lyase (carboxylating) (EC 2.2.1.6), encoded by bcv:Bcav_1409 or gez:FE251_04425.
- 2 GTP ⇌ cdiGMP + 2 PPi + 2 H+ in the cytosol. Pled (EC 2.7.7.65), encoded by des:DSOUD_1479 or mam:Mesau_03856 or mbu:Mbur_1899 or cpaf:C6V80_04745 or ccx:COCOR_01535 or tjr:TherJR_1765 or pcay:FRD00_28285 or wsu:WS0344 or din:Selin_2550 or orm:HTY61_05640.
- 14 Farnesylfarnesylgeraniol + 37 1-4-Dihydroxy-2-naphthoate ⇌ 47 2dmmq7 + 27 CO2 + 14 PPi + 135 H+ in the cytosol. R05617_c, encoded by flh:EJ997_07305.
- Vitamin K + NADH + H+ ⇌ Reduced Vitamin K + NAD in the cytosol. NADH:(quinone-acceptor) oxidoreductase (EC 1.6.5.2), encoded by pact:CA264_10595 or dat:HRM2_16600 or ssob:DK181_02440.
- 2-Inosose → D-2,3-Diketo 4-deoxy-epi-inositol + H2O in the cytosol. R05659, encoded by ptp:RCA23_c12120 or strm:M444_13180 or flh:EJ997_04385.
- (R)-3-Hydroxyacyl-CoA ⇌ trans-2-Enoyl-CoA + H2O in the cytosol. (3R)-3-hydroxyacyl-CoA hydro-lyase (EC 4.2.1.119), encoded by naj:B1756_11370.
- Protein serine + Dolichyl phosphate D-mannose ⇌ O-D-Mannosylprotein + H+ + Dolichyl phosphate in the cytosol. Dolichyl-phosphate-D-mannose:protein O-D-mannosyltransferase (EC 2.4.1.109), encoded by psei:GCE65_03300.
- NAD + 4-(Phosphonooxy)-threonine → NADH + CO2 + 3-Amino-2-oxopropyl phosphate in the cytosol. 4-(phosphonooxy)threonine:NAD oxidoreductase (EC 1.1.1.262), encoded by rhj:HZY79_12550.
- tRNA with a 3' cytidine + CTP ⇌ tRNA with a 3' CC + PPi + H+ in the cytosol. CTP:tRNA cytidylyltransferase (EC 2.7.7.72), encoded by abao:BEQ56_10780 or chu:CHU_2535 or dfg:B0537_05400.
- tRNA with a 3' CC + ATP ⇌ tRNA with a 3' CCA end + PPi + H+ in the cytosol. ATP:tRNA adenylyltransferase (EC 2.7.7.72), encoded by abao:BEQ56_10780 or chu:CHU_2535 or dfg:B0537_05400.
- Adenosine 3-5-bisphosphate + H2O → Phosphate + AMP in the cytosol. 3'(2'),5'-BISPHOSPHATE-NUCLEOTIDASE-RXN (EC 3.1.3.7), encoded by aos:AXE84_01105 or dat:HRM2_10850 or kst:KSMBR1_2007.
- ATP + D-Fructose ⇌ ADP + H+ + D-fructose-6-phosphate in the cytosol. Fructokinase (EC 2.7.1.1, 2.7.1.4), encoded by rrt:4535765_01239 or ank:AnaeK_2556.
- ATP + N-Acetyl-beta-D-glucosamine ⇌ 2-acetamido-2-deoxy-1-O-phosphonato-alpha-D-glucopyranose + ADP + H+ in the cytosol. ATP:N-acetyl-D-glucosamine 1-phosphotransferase (EC 2.7.1.162), encoded by mro:MROS_1678 or pacd:EGX94_02510.
- Adenylylselenate + ATP ⇌ 3'-Phosphoadenylylselenate + ADP + H+ in the cytosol. ATP:adenylylsulfate 3'-phosphotransferase (EC 2.7.1.25), encoded by alus:STSP2_00020 or bgz:XH91_06245 or hoe:IMCC20628_04704 or rpx:Rpdx1_0803 or nio:NITINOP_1277.
- Selenomethionine + H2O + ATP ⇌ Se-Adenosylselenomethionine + Phosphate + PPi + H+ in the cytosol. Atp:L-Selenomethione S-Adenosyltransferase (EC 2.5.1.6), encoded by cax:CATYP_09685 or xya:ET471_14405.
- O2 + 4 H+ + 4 Cytochrome c2+ ⇌ 2 H2O + 4 Cytochrome c3+ in the cytosol. Cytochrome C Oxidase (EC 1.7.2.1, 1.9.3.1), encoded by gez:FE251_08925 or cqf:GBG65_17490 or gez:FE251_08920 or oek:FFI11_014720.
- 2 Reducedferredoxin + 2 H+ ⇌ 2 Oxidizedferredoxin + H2 in the cytosol. (FeFe)-hydrogenase (EC 1.12.7.2, 1.12.99.-), encoded by bih:BIP78_0246 or thg:TCELL_1277 or ppd:Ppro_3524.
- 10 H+ + 5 2-C-methyl-D-erythritol2-4-cyclodiphosphate + 2 Reducedferredoxin ⇌ 5 H2O + 5 1-Hydroxy-2-methyl-2-butenyl 4-diphosphate + 2 Oxidizedferredoxin in the cytosol. E 4 Hydroxy 3 Methylbut 2 En 1 Yl Diphosphate Oxidized Ferredoxin Oxidoreductase Hydrating, no gene assigned.
- H2S2O3 + O-Acetyl-L-serine + trdrd ⇌ Acetate + H+ + Sulfite + L-Cysteine + trdox in the cytosol. O3-Acetyl-L-serine acetate-lyase (adding hydrogen sulfide) (EC 2.5.1.47, 2.5.1.49), encoded by avc:NCTC10951_02774 or pei:H9L10_14900 or tes:BW730_07580.
- Monocarboxylic acid amide + H2O ⇌ NH3 + Carboxylic acid in the cytosol. Monocarboxylic acid amide amidohydrolase (EC 3.5.1.4), encoded by brv:CFK39_14210 or lagg:B0E33_10030 or vei:Veis_0353.
- cellobiose 6-phoshate + H2O ⇌ beta-D-Glucose + beta-D-Glucose 6-phosphate in the cytosol. 6-Phospho-Beta-D-Glucosyl-(1->4)-D-Glucose 6-Phosphoglucohydrolase (EC 3.2.1.86), encoded by mwa:E4K62_15240.
- Purine + Ribose 1-phosphate → Nebularine + Phosphate in the cytosol. Purine-Nucleoside:Phosphate Ribosyltransferase (EC 2.4.2.1), encoded by sanw:G7063_04370 or gez:FE251_10295.
- Citrate ⇌ Isocitrate in the cytosol. Aconitate Hydratase, Glyoxysome (EC 4.2.1.3), encoded by iva:Isova_1774.
- Plastoquinol-9 + 2 Oxidized plastocyanin ⇌ Plastoquinone A + 2 Reduced plastocyanin + 2 H+ in the cytosol. Plastoquinol:oxidized-plastocyanin oxidoreductase (EC 1.10.9.1), encoded by bfa:Bfae_09350 or brz:CFK38_14815.
- Plastoquinol-1 + 2 Oxidized plastocyanin ⇌ Plastoquinone-1 + 2 H+ + 2 Reduced plastocyanin in the cytosol. Plastoquinol:oxidized-plastocyanin oxidoreductase (EC 1.10.9.1), encoded by bfa:Bfae_09350 or brz:CFK38_14815.
- 3-Oxo-2-methylpropanoate + NAD + CoA ⇌ NADH + CO2 + Propionyl-CoA in the cytosol. 2-Methyl-3-oxopropanoate:NAD+ oxidoreductase (CoA-propanoylating) (EC 1.2.1.27), encoded by flh:EJ997_04345.
- Base Q + tRNA guanine ⇌ tRNA queuine + Guanine in the cytosol. tRNA-guanine:queuine tRNA-ribosyltransferase (EC 2.4.2.29), encoded by fsl:EJO69_08595.
- H2O + Melibiose ⇌ Galactose + ALPHA-D-GLUCOSE in the cytosol. Melibiose Galactohydrolase (Glc-A), encoded by vhl:BME96_15605.
- Starch ⇌ Dextrin in the cytosol. Alpha-Amylase, Amy3, Putative / 1,4-Alpha-D-Glucan Glucanohydrolase, Putative (EC 3.2.1.1), encoded by tbw:NCTC13354_01508.
- UDP-L-arabinofuranose ⇌ UDP-L-arabinose in the cytosol. Os03g0599800 protein (EC 5.4.99.30), encoded by sala:ESZ53_05825.
- H2O2 + Methanol → 2 H2O + Formaldehyde in the cytosol. Methanol Hydrogen Peroxide Oxidoreductase (EC 1.11.1.21, 1.11.1.6, 1.11.1.7), encoded by mfz:AOB57_009725.
- tRNA uridine + C15812 + ATP ⇌ tRNA containing s2U + C15811 + PPi + AMP in the cytosol. [enzyme]-S-sulfanylcysteine:tRNA-uridine sulfurtransferase(ATP-hydrolysing) (EC 2.8.1.4), encoded by bcv:Bcav_1363.
- S-Adenosyl-L-methionine + 2 S + Protein N6-(octanoyl)lysine ⇌ Protein N6-(lipoyl)lysine + L-Methionine + H+ + 5'-Deoxyadenosine in the cytosol. Protein N6 Octanoyl Lysine Sulfur Sulfurtransferase, encoded by xya:ET471_15950.
- Acyl-[acyl-carrier protein] + NADP ⇌ trans-2,3-Dehydroacyl-[acyl-carrier protein] + NADPH + H+ in the cytosol. 1.3.1.10-RXN (EC 1.3.1.104, 1.3.1.39), encoded by caba:SBC2_30110.
- 1,2-Diacyl-sn-glycerol dihexadecanoyl + ATP ⇌ 1,2-dihexadecanoyl-sn-glycerol 3-phosphate + ADP in the cytosol. diacylglycerol kinase (n-C16:0) (EC 2.7.1.107), no gene assigned.
- CTP + 1,2-dihexadecanoyl-sn-glycerol 3-phosphate ⇌ PPi + H+ + CDP-1,2-dihexadecanoylglycerol in the cytosol. CDP-diacylglycerol synthetase (n-C16:0) (EC 2.7.7.41), no gene assigned.
- CDP-1,2-dihexadecanoylglycerol + Glycerol-3-phosphate ⇌ Phosphatidylglycerophosphate dihexadecanoyl + CMP in the cytosol. Phosphatidylglycerol synthase (n-C16:0) (EC 2.7.8.5), no gene assigned.
- 0.005 Phosphatidylglycerophosphate ditetradecanoyl + 0.005 Phosphatidylglycerol dioctadecanoyl + 0.005 Diglucosyl-1,2 dimyristoylglycerol + 0.005 Monoglucosyl-1,2 dimyristoylglycerol + 0.005 Phosphatidylglycerophosphate dihexadecanoyl + 0.005 Diglucosyl-1,2 dipalmitoylglycerol + 0.005 Monoglucosyl-1,2 dipalmitoylglycerol → Lipid in the cytosol. Lipid composition, no gene assigned.
- H2O + 1,2-dihexadecanoyl-sn-glycerol 3-phosphate ⇌ 2-hexadecanoyl-sn-glycerol 3-phosphate + H+ + Palmitate in the cytosol. Phospholipase A1 (phosphatidate, n-C16:0) (periplasm) (EC 3.1.1.32), no gene assigned.
- H2O + 2-hexadecanoyl-sn-glycerol 3-phosphate ⇌ 2 H+ + Glycerol-3-phosphate + Palmitate in the cytosol. Lysophospholipase L2 (2-acylglycerophosphotidate, n-C16:0) (EC 3.1.1.5), no gene assigned.
- H2O + 2-tetradecanoyl-sn-glycerol 3-phosphate ⇌ 2 H+ + Glycerol-3-phosphate + Myristic acid in the cytosol. Lysophospholipase L2 (2-acylglycerophosphotidate, n-C14:0) (EC 3.1.1.5), no gene assigned.
- 1-octadecanoyl-sn-glycerol 3-phosphate + H2O ⇌ H+ + Glycerol-3-phosphate + ocdca in the cytosol. Lysophospholipase L1 (2-acylglycerophosphotidate, n-C18:0) (periplasm) (EC 3.1.1.5), no gene assigned.
- Glycerol-3-phosphate + CDP-1,2-ditetradecanoylglycerol ⇌ CMP + Phosphatidylglycerophosphate ditetradecanoyl in the cytosol. Phosphatidylglycerol synthase (n-C14:0) (EC 2.7.8.5), no gene assigned.
- 1,2-dioctadecanoyl-sn-glycerol 3-phosphate + H2O ⇌ 2 H+ + ocdca + 1-octadecanoyl-sn-glycerol 3-phosphate in the cytosol. Phospholipase A2 (phosphatidate, n-C18:0) (periplasm) (EC 3.1.1.4), no gene assigned.
- 1,2-ditetradecanoyl-sn-glycerol 3-phosphate + H2O ⇌ Myristic acid + 2-tetradecanoyl-sn-glycerol 3-phosphate + H+ in the cytosol. Phospholipase A1 (phosphatidate, n-C14:0) (periplasm) (EC 3.1.1.32), no gene assigned.
- NH3 + H+ + 5-Dehydroquinate → 4 H2O + ABEE in the cytosol. RXN-10033, no gene assigned.
- 0.005 Mn2+ + 0.005 Na+ + 0.005 Ca2+ + 0.005 K+ + 0.005 BIOT + 0.005 PAN + 0.005 Pyridoxol + 0.005 Folate + 0.005 Nicotinamide + 0.005 ABEE + 0.005 Riboflavin + 0.005 Thiamin + 0.005 Co2+ + 0.005 Mg + 0.005 Fe2+ + 0.005 Cl- + 0.005 Acetyl-CoA + 0.0005 CoA + 0.0005 FAD + 0.005 NAD + 0.005 NADH + 0.005 NADP + 0.005 NADPH + 0.005 ATP + 0.005 ADP + 0.5 Phosphate + 0.005 PPi + 0.005 GTP + 0.005 GDP → Cofactor Pool in the cytosol. Cofactor Pool, no gene assigned.
- dATP + 0.5 dCTP + TTP + 0.5 dGTP + 4 ATP + H2O → DNA replication + 4 ADP + 4 Phosphate + PPi in the cytosol. DNA replication, no gene assigned.
- 12 NADPH + Acetyl-CoA + 17 H+ + 6 Malonyl-CoA → 5 H2O + 12 NADP + 7 CoA + 6 CO2 + Myristic acid in the cytosol. b-ketoacyl synthetase (n-C14:0), no gene assigned.
- H2O [extracellular] + ATP [cytosol] + 2 K+ [extracellular] + 3 Na+ [extracellular] ⇌ ADP [cytosol] + Phosphate [cytosol] + H+ [cytosol] + 2 K+ [cytosol] + 3 Na+ [cytosol]. Sodium Pump (EC 3.6.3.9, 7.2.2.l), no gene assigned.
- 1,2-Diacyl-sn-glycerol ditetradecanoyl + ATP ⇌ ADP + 1,2-ditetradecanoyl-sn-glycerol 3-phosphate in the cytosol. diacylglycerol kinase (n-C14:0) (EC 2.7.1.107), no gene assigned.
- CTP + 1,2-ditetradecanoyl-sn-glycerol 3-phosphate ⇌ CDP-1,2-ditetradecanoylglycerol + PPi + H+ in the cytosol. CDP-diacylglycerol synthetase (n-C14:0) (EC 2.7.7.41), no gene assigned.
- NADP + H+ + Fenchyl alcohol ⇌ NADPH + (R)-(+)-Citronellal in the cytosol. alcohol dehydrogenase [NAD(P)+] (EC 1.1.1.71), no gene assigned.
- (R)-(+)-Citronellal + H2O + NADP ⇌ Decanoate + NADPH in the cytosol. Aldehyde Dehydrogenase [Nad(P)+] (EC 1.2.1.5), no gene assigned.
- 6 NADPH + Acetyl-CoA + 8 H+ + 3 Malonyl-CoA → octanoate + 2 H2O + 6 NADP + 4 CoA + 3 CO2 in the cytosol. fatty acid synthase (n-C8:0), lumped reaction, no gene assigned.
- 2 NADPH + 3 H+ + Malonyl-CoA + octanoate → H2O + 2 NADP + CoA + CO2 + Decanoate in the cytosol. fatty acid synthase (n-C10:0), no gene assigned.
- N-Acetyl-beta-D-mannosaminyl-1,4-N-acetyl-D- glucosaminyldiphosphoundecaprenol + CDPglycerol → CMP + Teichoic acid in the cytosol. Teichoic acid biosynthesis, no gene assigned.
- 0.05 Teichoic acid + 1.5 generic peptidoglycan (mass) → Cell Wall polymer in the cytosol. Gram positive cell wall biosynthesis, no gene assigned.
- CTP + Mevalonic acid ⇌ 5-phosphomevalonate + H+ + CDP in the cytosol. mevalonate kinase (ctp), no gene assigned.
- UDP-glucose + 1,2-Diacyl-sn-glycerol dihexadecanoyl ⇌ UDP + Monoglucosyl-1,2 dipalmitoylglycerol in the cytosol. palmitoyl-UDP-glucosyltransferase (monoglucosyl), no gene assigned.
- Monoglucosyl-1,2 dipalmitoylglycerol + UDP-glucose ⇌ Diglucosyl-1,2 dipalmitoylglycerol + UDP in the cytosol. palmitoyl-UDP-glucosyltransferase (diglucosyl), no gene assigned.
- H2O + ATP + CO2 + Dimethylacryloyl-CoA → ADP + Phosphate + 2 H+ + 3-Methylglutaconyl-CoA in the cytosol. rxn11036, no gene assigned.
- 7 NADH + PPi + AMP + 8 Acetyl-CoA + 8 H+ + 7 FADH2 → 7 H2O + ATP + 7 NAD + 8 CoA + 7 FAD + Palmitate in the cytosol. Fatty acid oxidation (n-C16:0), no gene assigned.
- Undecaprenyl-diphospho-N-acetylmuramoyl-(N-acetylglucosamine)-L-alanyl-gamma-D-glutamyl-L-lysyl-D-alanyl-D-alanine + Undecaprenyl-diphospho-N-acetylmuramoyl--N-acetylglucosamine-L-ala-D-glu-meso-2-6-diaminopimeloyl-D-ala-D-ala + 4 ATP + H2O → generic peptidoglycan (mass) + Bactoprenyl diphosphate + 0.5 D-Alanine + 4 ADP + 4 Phosphate in the cytosol. Peptidoglycan synthesis, no gene assigned.
- UDP-glucose + 1,2-Diacyl-sn-glycerol ditetradecanoyl ⇌ UDP + Monoglucosyl-1,2 dimyristoylglycerol in the cytosol. myristoyl-UDP-glucosyltransferase (monoglucosyl), no gene assigned.
- UDP-glucose + Monoglucosyl-1,2 dimyristoylglycerol ⇌ UDP + Diglucosyl-1,2 dimyristoylglycerol in the cytosol. myristoyl-UDP-glucosyltransferase (diglucosyl), no gene assigned.
- 16 NADPH + Acetyl-CoA + 23 H+ + 8 Malonyl-CoA → 7 H2O + 16 NADP + 9 CoA + 8 CO2 + ocdca in the cytosol. B-Ketoacyl Synthetase (Octadecanoate), no gene assigned.
- 0.5 CTP + 0.5 UTP + 2 ATP + 0.5 GTP + H2O → RNA transcription + 2 ADP + 2 Phosphate + PPi in the cytosol. RNA transcription, no gene assigned.
- 4 O2 + 2 L-Arginine + 4 H+ + 3 Reduced-flavodoxins ⇌ 4 H2O + 2 Citrulline + 2 NO + 3 Oxidized-flavodoxins in the cytosol. rxn40643_c (EC 1.14.14.47), no gene assigned.
- 2 Phosphatidylglycerol dioctadecanoyl ⇌ cardiolipin tetraoctadecanoyl + Glycerol in the cytosol. cardiolipin synthase (periplasmic, n-C18:0), no gene assigned.
- cardiolipin tetraoctadecanoyl + H2O ⇌ 1,2-dioctadecanoyl-sn-glycerol 3-phosphate + Phosphatidylglycerol dioctadecanoyl in the cytosol. cardiolipin hydrolase (periplasm, n-C18:0), no gene assigned.

Genes: sst:SSUST3_0748, bbt:BBta_1068, hni:W911_04430, bcv:Bcav_2163, src:M271_02920, actz:CWT12_09425, hpaz:K756_11830, sala:ESZ53_09815, pspi:PS2015_2604, roc:HF520_02550, tbw:NCTC13354_01562, mas:Mahau_2804, psni:NIBR502771_00100, xce:Xcel_1012, hha:Hhal_1602, dru:Desru_3401, dco:SAMEA4475696_1251, gez:FE251_08985, lil:LA_2115, artp:E5206_14575, noa:BKM31_32915, gez:FE251_12150, lxy:O159_27230, cxe:FOB82_08690, now:GBF35_11770, prv:G7070_11560, cbq:AL705_00805, slz:B5P37_05660, lxl:KDY119_02143, gez:FE251_05945, gez:FE251_14970, dco:SAMEA4475696_1254, ido:I598_2170, gez:FE251_05425, tes:BW730_08480, sya:A6768_13075, slk:SLUN_32810, bcv:Bcav_1409, gez:FE251_04425, des:DSOUD_1479, mam:Mesau_03856, mbu:Mbur_1899, cpaf:C6V80_04745, ccx:COCOR_01535, tjr:TherJR_1765, pcay:FRD00_28285, wsu:WS0344, din:Selin_2550, orm:HTY61_05640, flh:EJ997_07305, pact:CA264_10595, dat:HRM2_16600, ssob:DK181_02440, ptp:RCA23_c12120, strm:M444_13180, flh:EJ997_04385, naj:B1756_11370, psei:GCE65_03300, rhj:HZY79_12550, abao:BEQ56_10780, chu:CHU_2535, dfg:B0537_05400, aos:AXE84_01105, dat:HRM2_10850, kst:KSMBR1_2007, rrt:4535765_01239, ank:AnaeK_2556, mro:MROS_1678, pacd:EGX94_02510, alus:STSP2_00020, bgz:XH91_06245, hoe:IMCC20628_04704, rpx:Rpdx1_0803, nio:NITINOP_1277, cax:CATYP_09685, xya:ET471_14405, alus:STSP2_02529, hyz:AXW84_20265, stq:Spith_2022, gez:FE251_08925, cqf:GBG65_17490, gez:FE251_08920, oek:FFI11_014720, bih:BIP78_0246, thg:TCELL_1277, ppd:Ppro_3524, avc:NCTC10951_02774, pei:H9L10_14900, tes:BW730_07580, brv:CFK39_14210, lagg:B0E33_10030, vei:Veis_0353, mwa:E4K62_15240, sanw:G7063_04370, gez:FE251_10295, iva:Isova_1774, bfa:Bfae_09350, brz:CFK38_14815, flh:EJ997_04345, fsl:EJO69_08595, vhl:BME96_15605, tbw:NCTC13354_01508, sala:ESZ53_05825, mfz:AOB57_009725, bcv:Bcav_1363, xya:ET471_15950, caba:SBC2_30110